glycolysis V (Pyrococcus) in Pseudomonas putida KT2440
Subsystem of RA10 (SystemsBioinformatics/pub-data), a genome-scale metabolic model of Pseudomonas putida KT2440. It holds 5 reactions and 7 genes.

1. triosephosphate isomerase;triose-phosphate isomerase;D-glyceraldehyde-3-phosphate aldose-ketose-isomerase;triose phosphate isomerase, EC 5.3.1.1
   D-glyceraldehyde 3-phosphate ⇌ glycerone phosphate  (system)
   Genes: PP_4715

2. 2,3-bisphosphoglycerate-independent phosphoglycerate mutase;cofactor-independent phosphoglycerate mutase;2,3-bisphosphoglycerate-dependent phosphoglycerate mutase, EC 5.4.2.12
   2-phospho-D-glycerate ⇌ 3-phospho-D-glycerate  (system)
   Genes: PP_5056

3. phosphoglucose isomerase;glucose-6-phosphate isomerase;Glucose-6-phosphate isomerase;glucose 6-phosphate isomerase;phosphohexose isomerase, EC 5.3.1.9
   D-glucose-6-phosphate ⇌ beta-D-fructofuranose 6-phosphate  (system)
   Genes: PP_1808 or PP_4701

4. enolase;phosphoglycerate enolase;phosphopyruvate hydratase, EC 4.2.1.11
   2-phospho-D-glycerate ⇌ phosphoenolpyruvate + H2O  (system)
   Genes: PP_1612

5. pyruvate kinase, EC 2.7.1.40
   ADP + phosphoenolpyruvate + H+ → ATP + pyruvate  (system)
   Genes: PP_1362 or PP_4301

Genes: PP_4715, PP_5056, PP_1808, PP_4701, PP_1612, PP_1362, PP_4301